A KEGG organism pathway
Organism: Streptococcus constellatus subsp. pharyngis C818 (Prokaryotes > Bacteria > Bacilli > Streptococcus)
The steps and any description are KEGG's general ones. This genome's genes are matched to them by orthology.

## Genes
recJ (SCR2_0689): single-stranded-DNA-specific exonuclease RecJ [K07462; EC 3.1.-.-]
SCR2_0277: single strand binding protein [K03111]
ssb (SCR2_1656): single-stranded DNA-binding protein [K03111]
recF (SCR2_1883): DNA replication and repair protein [K03629]
recO (SCR2_0043): DNA repair protein RecO [K03584]
recR (SCR2_1386): recombination protein RecR equivalog [K06187]
recA (SCR2_1796): recombinase [K03553]
polA (SCR2_1769): DNA polymerase I [K02335; EC 2.7.7.7]
ruvA (SCR2_1804): Holliday junction DNA helicase RuvA [K03550]
ruvB (SCR2_0084): Holliday junction DNA helicase [K03551; EC 5.6.2.4]
recG (SCR2_1536): ATP-dependent DNA helicase RecG [K03655; EC 5.6.2.4]
recD (SCR2_0233): exodeoxyribonuclease V alpha chain [K03581; EC 3.1.11.5]
dnaE (SCR2_0693): DNA polymerase III, alpha subunit [K02337; EC 2.7.7.7]
polC (SCR2_1621): DNA polymerase III subunit alpha, Gram-positive type [K03763; EC 2.7.7.7]
dnaN (SCR2_0002): DNA polymerase III subunit beta [K02338; EC 2.7.7.7]
dnaX (SCR2_0743): DNA polymerase III subunits gamma and tau [K02343; EC 2.7.7.7]
holA (SCR2_0556): DNA polymerase III subunit delta [K02340; EC 2.7.7.7]
holB (SCR2_0507): DNA polymerase III subunit delta' [K02341; EC 2.7.7.7]
priA (SCR2_0411): primosomal protein N' [K04066; EC 5.6.2.4]

Name of this pathway: Homologous recombination - Streptococcus constellatus subsp. pharyngis C818
KEGG pathway scos03440
Class: Genetic Information Processing > Replication and repair
